Reactions with no subsystem in an organism or community that the file does not name (part 2 of 2)
Subsystem of Abditibacteriota (hariszaf/metabolic_toy_model), a genome-scale metabolic model of an organism or community that the file does not name. It holds 160 reactions and 161 genes.

84. guanylate kinase (GMP:dATP) (rxn09562_c0)
   H+ + dATP + GMP <-> GDP + dADP  (cytosol)
   Genes: ENSB:Ax2RszIeK1_mhGH

85. RNA transcription (rxn13784_c0)
   -> RNA transcription  (cytosol)
   Genes: (ENSB:xPuuboIAbkCv1Wt or ENSB:l5VI0PMpBXOxENI or ENSB:rqNZWzMtgoeSbUs) and ENSB:j2tONzbGR-4-U2L and (ENSB:tdKg7nOK2HfGqfR or ENSB:3vw4cIjj8Y91A5I) and ENSB:gauHrQNSbqVrCux and (ENSB:xPuuboIAbkCv1Wt or ENSB:l5VI0PMpBXOxENI or ENSB:rqNZWzMtgoeSbUs) and ENSB:9n6XyKcUTJAapJ_

86. 3-hydroxyacyl-[acyl-carrier-protein] dehydratase (n-C12:1) (rxn07976_c0), EC 4.2.1.61
   (R)-3-hydroxy-cis-dodec-5-enoyl-[acyl-carrier protein] <-> H2O + trans-3-cis-5-dodecenoyl-[acyl-carrier protein]  (cytosol)
   Genes: ENSB:sgQUubAxytzaW82

87. CDP-diacylglycerol synthetase (n-C18:0) (rxn08311_c0), EC 2.7.7.41
   CTP + 1,2-dioctadecanoyl-sn-glycerol 3-phosphate -> PPi + H+ + CDP-1,2-dioctadecanoylglycerol  (cytosol)
   Genes: ENSB:T8aeSncq6QZlzR9

88. murein D,D-carboxypeptidase (murein5p4p) (periplasm) (rxn08893_c0), EC 3.4.16.4
   H2O + two linked disacharide pentapeptide and tetrapeptide murein units (uncrosslinked, middle of chain) <-> D-Alanine + two linked disacharide tetrapeptide murein units (uncrosslinked, middle of chain)  (cytosol)
   Genes: ENSB:wDqRbulOVxtK4C9 or ENSB:ULYjsC9zIdXxd2M

89. murein D,D-carboxypeptidase (murein5px4p) (periplasm) (rxn08890_c0), EC 3.4.16.4
   H2O + two disacharide linked murein units, pentapeptide crosslinked tetrapeptide (A2pm->D-ala) (middle of chain) <-> D-Alanine + two disacharide linked murein units, tetrapeptide corsslinked tetrapeptide (A2pm->D-ala) (middle of chain)  (cytosol)
   Genes: ENSB:wDqRbulOVxtK4C9 or ENSB:ULYjsC9zIdXxd2M

90. murein D,D-endopeptidase (murein4px4p) (periplasm) (rxn08895_c0)
   H2O + two disacharide linked murein units, tetrapeptide corsslinked tetrapeptide (A2pm->D-ala) (middle of chain) <-> two linked disacharide tetrapeptide murein units (uncrosslinked, middle of chain)  (cytosol)
   Genes: ENSB:wDqRbulOVxtK4C9 or ENSB:ULYjsC9zIdXxd2M

91. Ferrocytochrome-c:oxygen oxidoreductase (rxn00058_c0), EC 1.7.2.1, 1.9.3.1
   O2 + 4 H+ + 4 Cytochrome c2+ -> 2 H2O + 4 Cytochrome c3+  (cytosol)
   Genes: ENSB:YVmK70IJRwrIO-H or ENSB:toRCukryLXn7H0E or ENSB:9hUSdCiJRSybDhb

92. CDP-diacylglycerol synthetase (n-C12:0) (rxn08306_c0), EC 2.7.7.41
   CTP + 1,2-didodecanoyl-sn-glycerol 3-phosphate -> PPi + H+ + CDP-1,2-didodecanoylglycerol  (cytosol)
   Genes: ENSB:T8aeSncq6QZlzR9

93. 14-methyl-3-hydroxy-hexa-decanoyl-ACP hydro-lyase (rxn05381_c0), EC 4.2.1.0
   14-methyl-3-hydroxy-hexa-decanoyl-ACP <-> H2O + 14-methyl-trans-hexa-dec-2-enoyl-ACP  (cytosol)
   Genes: ENSB:sgQUubAxytzaW82

94. 14-methyl-trans-hexa-dec-2-enoyl-ACP:NAD+ oxidoreductase (A-specific) (rxn05438_c0), EC 1.3.1.0
   NADH + H+ + 14-methyl-trans-hexa-dec-2-enoyl-ACP -> NAD + 14-methyl-hexa-decanoyl-ACP  (cytosol)
   Genes: ENSB:Pihh56iyRD7Jb2e

95. Acetyl-CoA:maltose O-acetyltransferase (rxn01133_c0), EC 2.3.1.79
   Acetyl-CoA + Maltose -> CoA + Acetyl-maltose  (cytosol)
   Genes: ENSB:C4bR5hUG7UO9gEt

96. aminopeptidase (rxn12643_c0), EC 3.4.13.18
   H2O + Ala-Leu -> L-Alanine + L-Leucine  (cytosol)
   Genes: ENSB:eF3erpLxKziD-OR or ENSB:4I01dubiBgqQbHO or ENSB:5DpFIYwTN8c8iT2

97. CTP:pyruvate 2-O-phosphotransferase (rxn00411_c0), EC 2.7.1.40
   Pyruvate + CTP -> Phosphoenolpyruvate + H+ + CDP  (cytosol)
   Genes: ENSB:TusJB5Tc8mtxUih

98. 15-methyl-3-hydroxy-hexa-decanoyl-ACP hydro-lyase (rxn05406_c0), EC 4.2.1.0
   15-methyl-3-hydroxy-hexa-decanoyl-ACP <-> H2O + 15-methyl-trans-hexa-dec-2-enoyl-ACP  (cytosol)
   Genes: ENSB:sgQUubAxytzaW82

99. 15-methyl-trans-hexa-dec-2-enoyl-ACP:NAD+ oxidoreductase (A-specific) (rxn05444_c0), EC 1.3.1.0
   NADH + H+ + 15-methyl-trans-hexa-dec-2-enoyl-ACP -> NAD + 15-methyl-hexa-decanoyl-ACP  (cytosol)
   Genes: ENSB:Pihh56iyRD7Jb2e

100. myristoyl-lipoteichoic acid synthesis (n=24), linked, glucose substituted (rxn10299_c0), EC 2.4.1.52
   24 UDP-glucose + Myristoyllipoteichoic acid (n=24), linked, unsubstituted <-> 24 UDP + Myristoyllipoteichoic acid (n=24), linked, glucose substituted  (cytosol)
   Genes: ENSB:kWcWztiSwYx1_Ut

101. FACOAL170(anteiso) (rxn05251_c0), EC 6.2.1.3
   ATP + CoA + fa12 -> PPi + AMP + fa12coa  (cytosol)
   Genes: ENSB:NjCYRsDkc871r1u

102. Protein biosynthesis (rxn13782_c0)
   -> Protein biosynthesis  (cytosol)
   Genes: ENSB:zoFIJaBEWAj4JyL or (ENSB:ZJBp-5crcifvMEP and ENSB:Oxis_5J2I0HgJJ- and ENSB:ryA3zMtyOdxDBAa and ENSB:wgW-wSjaTHgqPOa and ENSB:t-mFWU9R7fFwCGR and ENSB:Wt1aNoS8Cc1jk78 and ENSB:vDxZQBHi76SwkGz and ENSB:cdGdq5atlns9yvY and ENSB:kKiHnZT6thx9aY- and ENSB:iaiRxWjRZDTou_M and ENSB:DtqnZO_mxnOA4Fh and ENSB:Jdmc8jBsm1W3ahv and ENSB:YifDYDkw22RGVfh and ENSB:m4IQKUkZ16pC9VD and ENSB:XFffqZeBR1F5KKg and ENSB:68aupLuZbbdBEz0 and ENSB:8fXI5i4xYXRG34D and ENSB:OlDcNmwu7vz3NUC and ENSB:bWamDxhhCpKmmSL and ENSB:6crFA_C_dkR8sVK and ENSB:B_8XPhUghCZ5Jdr and ENSB:6nf0-dS91yFJzKF and ENSB:eyyE98ilfFTh301 and ENSB:VP8630cYT4Pa6PF and ENSB:FgLh3wclwn29f9x and ENSB:hEJOWg66fzhHSwk and ENSB:kAI-NRTg-acA_zB and ENSB:66pgo6I5kuymu4V and ENSB:ImYNN0uFL4WFGdq and ENSB:YMxuANQBHlH0vom and ENSB:3e0eLh3g4NEb8yP and ENSB:YJEBYIHF_F6_dva and ENSB:QnoVg-fbThbAH7E and ENSB:QKcqGbkT9MfbJ8G and ENSB:QudURwyAwip2sKS and ENSB:Dtt-ZdIidnm_oEf and ENSB:W456WBmV5guqPp_ and ENSB:w_zcIOat5bzfGj0 and ENSB:YVsReWUQOb2BRho and ENSB:l63Sb4x7xg5FZAa and ENSB:ulurxRORwCCUrJm and ENSB:K4purJHVr5GXNda and ENSB:NsODfF7v1mxHPYs and ENSB:tBO_JDs1NhJLDiy and ENSB:vgsoj51n6fJ7Qrx and ENSB:bQ5tUURn0hwpv98 and ENSB:qLbvumyZJ4iV955 and ENSB:sbfK1gmgpi1QWxu and ENSB:3iGzg7CH8Yu2mDH and ENSB:nYBlzrulWimqcqH and ENSB:NU6wUac1yjh-TcU and ENSB:L1ULGPEOvtlm7nD and ENSB:QcFAduRbQn_dc2R and ENSB:d5rQiEAjrMn1mPA and ENSB:sukK7oA2AIKz9KW and ENSB:f8Ll-1_QMW1t9aa and ENSB:EDJ4WKlpDgX6OMu and ENSB:5tiyLQ--VedyML0 and ENSB:RU02EO8nmrL-Eia and ENSB:sV74aUU2Fp0ynfc and ENSB:svWpTSy_cojWm_F) or ENSB:rxbJpWrXAqS0fCB or ENSB:cmQXoT1LSNU_lkj

103. polyphosphate kinase (rxn09176_c0), EC 2.7.4.1
   ATP + Phosphate <-> ADP + PPi  (cytosol)
   Genes: ENSB:x_nVIm109dmB77n

104. dTDP-6-deoxy-L-mannose:NADP+ 4-oxidoreductase (rxn03269_c0), EC 1.1.1.133
   NADP + GDP-L-rhamnose <-> NADPH + H+ + GDP-4-oxo-L-rhamnose  (cytosol)
   Genes: ENSB:tTozECJX9xfCJmP

105. CDP-diacylglycerol synthetase (n-C16:1) (rxn08310_c0), EC 2.7.7.41
   CTP + 1,2-dihexadec-9-enoyl-sn-glycerol 3-phosphate -> PPi + H+ + CDP-1,2-dihexadec-9-enoylglycerol  (cytosol)
   Genes: ENSB:T8aeSncq6QZlzR9

106. anteisopentadecanoyl-phosphatidate cytidylyltransferase (rxn10224_c0), EC 2.7.7.41
   CTP + 1,2-dianteisopentadecanoyl-sn-glycerol 3-phosphate -> PPi + H+ + CDP-1,2-dianteisopentadecanoylglycerol  (cytosol)
   Genes: ENSB:T8aeSncq6QZlzR9

107. Malate dehydrogenase (menaquinone 8 as acceptor) (rxn08901_c0), EC 1.1.99.16
   L-Malate + Menaquinone 8 -> Oxaloacetate + Menaquinol 8  (cytosol)
   Genes: ENSB:mmeFADTOPgxVZRs

108. Poly(glycerol-phosphate) alpha-glucosyltransferase (rxn10193_c0), EC 2.4.1.52
   45 UDP-glucose + Prenol-45n teichoic acid <-> 45 UDP + Prenol-45n teichoic acid-glucose substituted  (cytosol)
   Genes: ENSB:kWcWztiSwYx1_Ut

109. fatty-acid--CoA ligase (hexadecenoate), peroxisomal (rxn09450_c0)
   ATP + CoA + hexadecenoate -> PPi + AMP + Hexadecenoyl-CoA  (cytosol)
   Genes: ENSB:NjCYRsDkc871r1u

110. 1-Deoxy-D-xylulose kinase (rxn08380_c0), EC 2.7.1.-
   ATP + 1-Deoxy-D-xylulose -> ADP + H+ + 1-deoxy-D-xylulose5-phosphate  (cytosol)
   Genes: ENSB:djDY32u9Mx0tX5E

111. 1-octadec-7-enoyl-sn-glycerol 3-phosphate O-acyltransferase (n-C18:1) (rxn08089_c0), EC 2.3.1.51
   H+ + Octadecenoyl-ACP + 1-octadec-11-enoyl-sn-glycerol 3-phosphate -> ACP + 1,2-dioctadec-11-enoyl-sn-glycerol 3-phosphate  (cytosol)
   Genes: ENSB:8cLSjwl5mmKJH20

112. CDP-diacylglycerol synthetase (n-C18:1) (rxn08312_c0), EC 2.7.7.41
   CTP + 1,2-dioctadec-11-enoyl-sn-glycerol 3-phosphate -> PPi + H+ + CDP-1,2-dioctadec-11-enoylglycerol  (cytosol)
   Genes: ENSB:T8aeSncq6QZlzR9

113. anteisoheptadecanoyl-phosphatidate cytidylyltransferase (rxn10221_c0), EC 2.7.7.41
   CTP + 1,2-dianteisoheptadecanoyl-sn-glycerol 3-phosphate -> PPi + H+ + CDP-1,2-dianteisoheptadecanoylglycerol  (cytosol)
   Genes: ENSB:T8aeSncq6QZlzR9

114. 3-hydroxyacyl-[acyl-carrier-protein] dehydratase (n-C18:0) (rxn07979_c0), EC 4.2.1.61
   R-3-Hydroxyoctadecanoyl-acyl-carrierprotein- <-> H2O + trans-octadec-2-enoyl-[acyl-carrier protein]  (cytosol)
   Genes: ENSB:sgQUubAxytzaW82

115. enoyl-[acyl-carrier-protein] reductase (NADH) (n-C18:0) (rxn08396_c0), EC 1.3.1.9
   NADH + H+ + trans-octadec-2-enoyl-[acyl-carrier protein] <-> NAD + Octadecanoyl-ACP  (cytosol)
   Genes: ENSB:Pihh56iyRD7Jb2e

116. 10-methyl-3-hydroxy-dodecanoyl-ACP hydro-lyase (rxn05373_c0), EC 4.2.1.0
   10-methyl-3-hydroxy-dodecanoyl-ACP <-> H2O + 10-methyl-trans-dodec-2-enoyl-ACP  (cytosol)
   Genes: ENSB:sgQUubAxytzaW82

117. 10-methyl-trans-dodec-2-enoyl-ACP:NAD+ oxidoreductase (A-specific) (rxn05436_c0), EC 1.3.1.0
   NADH + H+ + 10-methyl-trans-dodec-2-enoyl-ACP -> NAD + 10-methyl-dodecanoyl-ACP  (cytosol)
   Genes: ENSB:Pihh56iyRD7Jb2e

118. 3-Oxooctodecanoyl-ACP:malonyl-[acyl-carrier-protein] C-acyltransferase (decarboxylating) (rxn05460_c0), EC 2.3.1.0
   hexadecanoyl-acp + Malonyl-acyl-carrierprotein- -> CO2 + ACP + 3-Oxooctodecanoyl-ACP  (cytosol)
   Genes: ENSB:uTOqMjncM-35_uP or ENSB:a_cZspwLTDiJDq6 or ENSB:dUIZjXjQ5wDMSj6 or ENSB:_RMQ0pR61O4CByM

119. 3-Hydroxyoctodecanoyl-ACP:NADP+ oxidoreductase (rxn05461_c0), EC 1.1.1.0
   NADPH + H+ + 3-Oxooctodecanoyl-ACP <-> NADP + 3-Hydroxyoctodecanoyl-ACP  (cytosol)
   Genes: ENSB:LlgyE_YNJf7GELs

120. trans-Octodec-2-enoyl-ACP hydro-lyase (rxn05462_c0), EC 4.2.1.0
   3-Hydroxyoctodecanoyl-ACP <-> H2O + trans-Octodec-2-enoyl-ACP  (cytosol)
   Genes: ENSB:sgQUubAxytzaW82

121. isopentadecanoyl-lipoteichoic acid synthesis (n=24), linked, N-acetylglucosamine substituted (rxn10313_c0), EC 2.7.8.-
   24 UDP-N-acetylglucosamine + Isopentadecanoyllipoteichoic acid (n=24), linked, unsubstituted <-> 24 UDP + Isopentadecanoyllipoteichoic acid (n=24), linked, N-acetyl-D-glucosamine  (cytosol)
   Genes: ENSB:0G86rUgBH7B7jxq or ENSB:zzZ0P4EXEGE-UMW

122. FACOAL140(ISO) (rxn05247_c0), EC 6.2.1.3
   ATP + CoA + fa1 -> PPi + AMP + fa1coa  (cytosol)
   Genes: ENSB:NjCYRsDkc871r1u

123. isotetradecanoyl-lipoteichoic acid synthesis (n=24), linked, glucose substituted (rxn10303_c0), EC 2.4.1.52
   24 UDP-glucose + Isotetradecanoyllipoteichoic acid (n=24), linked, unsubstituted <-> 24 UDP + Isotetradecanoyllipoteichoic acid (n=24), linked, glucose substituted  (cytosol)
   Genes: ENSB:kWcWztiSwYx1_Ut

124. CDP-diacylglycerol synthetase (n-C16:0) (rxn08309_c0), EC 2.7.7.41
   CTP + 1,2-dihexadecanoyl-sn-glycerol 3-phosphate -> PPi + H+ + CDP-1,2-dihexadecanoylglycerol  (cytosol)
   Genes: ENSB:T8aeSncq6QZlzR9

125. 9-methyl-trans-dec-2-enoyl-ACP:NAD+ oxidoreductase (A-specific) (rxn05441_c0), EC 1.3.1.0
   NADH + H+ + 9-methyl-trans-dec-2-enoyl-ACP -> NAD + 9-methyl-decanoyl-ACP  (cytosol)
   Genes: ENSB:Pihh56iyRD7Jb2e

126. 4-methyl-trans-pent-2-enoyl-ACP:NAD+ oxidoreductase (A-specific) (rxn05445_c0), EC 1.3.1.0
   NADH + H+ + 4-methyl-trans-pent-2-enoyl-ACP -> NAD + 4-methyl-pentanoyl-ACP  (cytosol)
   Genes: ENSB:Pihh56iyRD7Jb2e

127. 12-methyl-trans-tridec-2-enoyl-ACP:NAD+ oxidoreductase (A-specific) (rxn05449_c0), EC 1.3.1.0
   NADH + H+ + 12-methyl-trans-tridec-2-enoyl-ACP -> NAD + 12-methyl-tridecanoyl-ACP  (cytosol)
   Genes: ENSB:Pihh56iyRD7Jb2e

128. Glycerone phosphate phosphohydrolase (alkaline optimum) (rxn00743_c0), EC 3.1.3.1, 3.1.3.2
   H2O + Glycerone-phosphate -> Phosphate + Glycerone  (cytosol)
   Genes: ENSB:kdAiV895cfjnOYv

129. FACOAL170(ISO) (rxn05252_c0), EC 6.2.1.3
   ATP + CoA + fa11 -> PPi + AMP + fa11coa  (cytosol)
   Genes: ENSB:NjCYRsDkc871r1u

130. 4-methyl-3-hydroxy-hexanoyl-ACP hydro-lyase (rxn05361_c0), EC 4.2.1.0
   4-methyl-3-hydroxy-hexanoyl-ACP <-> H2O + 4-methyl-trans-hex-2-enoyl-ACP  (cytosol)
   Genes: ENSB:sgQUubAxytzaW82

131. 4-methyl-trans-hex-2-enoyl-ACP:NAD+ oxidoreductase (A-specific) (rxn05433_c0), EC 1.3.1.0
   NADH + H+ + 4-methyl-trans-hex-2-enoyl-ACP -> NAD + 4-methyl-hexanoyl-ACP  (cytosol)
   Genes: ENSB:Pihh56iyRD7Jb2e

132. isohexadecanoyl-lipoteichoic acid synthesis (n=24), linked, glucose substituted (rxn10306_c0), EC 2.4.1.52
   24 UDP-glucose + Isohexadecanoyllipoteichoic acid (n=24), linked, unsubstituted <-> 24 UDP + Isohexadecanoyllipoteichoic acid (n=24), linked, glucose substituted  (cytosol)
   Genes: ENSB:kWcWztiSwYx1_Ut

133. stearoyl-lipoteichoic acid synthesis (n=24), linked, N-acetylglucosamine substituted (rxn10309_c0), EC 2.7.8.-
   24 UDP-N-acetylglucosamine + Stearoyllipoteichoic acid (n=24), linked, unsubstituted <-> 24 UDP + Stearoyllipoteichoic acid (n=24), linked, N-acetyl-D-glucosamine  (cytosol)
   Genes: ENSB:0G86rUgBH7B7jxq or ENSB:zzZ0P4EXEGE-UMW

134. FACOAL150(ISO) (rxn05249_c0), EC 6.2.1.3
   ATP + CoA + fa3 -> PPi + AMP + fa3coa  (cytosol)
   Genes: ENSB:NjCYRsDkc871r1u

135. isopentadecanoyl-phosphatidate cytidylyltransferase (rxn10223_c0), EC 2.7.7.41
   CTP + 1,2-diisopentadecanoyl-sn-glycerol 3-phosphate -> PPi + H+ + CDP-1,2-diisopentadecanoylglycerol  (cytosol)
   Genes: ENSB:T8aeSncq6QZlzR9

136. Dihydrolipoamide:NAD+ oxidoreductase (rxn01241_c0), EC 1.8.1.4
   NAD + Dihydrolipoamide <-> NADH + H+ + Lipoamide  (cytosol)
   Genes: ENSB:1ykKc_KboTSa5_f or ENSB:HUWQZOtsWKMUJ-9

137. isohexadecanoyl-lipoteichoic acid synthesis (n=24), linked, N-acetylglucosamine substituted (rxn10315_c0), EC 2.7.8.-
   24 UDP-N-acetylglucosamine + Isohexadecanoyllipoteichoic acid (n=24), linked, unsubstituted <-> 24 UDP + Isohexadecanoyllipoteichoic acid (n=24), linked, N-acetyl-D-glucosamine  (cytosol)
   Genes: ENSB:0G86rUgBH7B7jxq or ENSB:zzZ0P4EXEGE-UMW

138. murein D,D-endopeptidase (murein4px4px4p) (periplasm) (rxn08898_c0)
   H2O + three disacharide linked murein units (tetrapeptide crosslinked tetrapeptide (A2pm->D-ala) & tetrapeptide corsslinked tetrapeptide (A2pm->D-ala)) (middle of chain) <-> three disacharide linked murein units (tetrapeptide crosslinked tetrapeptide (A2pm->D-ala), one uncrosslinked tetrapaptide) (middle of chain)  (cytosol)
   Genes: ENSB:wDqRbulOVxtK4C9 or ENSB:ULYjsC9zIdXxd2M

139. glycerol-3-phosphate acyltransferase (C16:0) (rxn08549_c0), EC 2.3.1.15
   2 H+ + Glycerol-3-phosphate + Palmitoyl-ACP -> ACP + 1-hexadecanoyl-sn-glycerol 3-phosphate  (cytosol)
   Genes: ENSB:Dvph6kTkAU0vwJq

140. 8-methyl-trans-non-2-enoyl-ACP:NAD+ oxidoreductase (A-specific) (rxn05447_c0), EC 1.3.1.0
   NADH + H+ + 8-methyl-trans-non-2-enoyl-ACP -> NAD + 8-methyl-nonanoyl-ACP  (cytosol)
   Genes: ENSB:Pihh56iyRD7Jb2e

141. Undecaprenyl-diphospho-N-acetylmuramoyl-(N-acetylglucosamine)- (rxn03409_c0), EC 6.3.1.2
   ATP + NH3 + Undecaprenyl-diphospho-N-acetylmuramoyl--N-acetylglucosamine-L-ala-D-glu-meso-2-6-diaminopimeloyl-D-ala-D-ala -> ADP + Phosphate + H+ + Undecaprenyl-diphospho-N-acetylmuramoyl-(N-acetylglucosamine)-L-alanyl-D-glutaminyl-meso-2,6-diaminopimeloyl-D-alanyl-D-alanine  (cytosol)
   Genes: ENSB:Pw9qK4NP99WVotD or ENSB:oclzD5RXHPeE-T0

142. 3-hydroxyacyl-[acyl-carrier-protein] dehydratase (n-C14:1) (rxn07977_c0), EC 4.2.1.61
   (R)-3-hydroxy-cis-myristol-7-eoyl-[acyl-carrier protein] <-> H2O + trans-3-cis-7-myristoleoyl-[acyl-carrier protein]  (cytosol)
   Genes: ENSB:sgQUubAxytzaW82

143. stearoyl-lipoteichoic acid synthesis (n=24), linked, glucose substituted (rxn10300_c0), EC 2.4.1.52
   24 UDP-glucose + Stearoyllipoteichoic acid (n=24), linked, unsubstituted <-> 24 UDP + Stearoyllipoteichoic acid (n=24), linked, glucose substituted  (cytosol)
   Genes: ENSB:kWcWztiSwYx1_Ut

144. myristoyl-lipoteichoic acid synthesis (n=24), linked, N-acetylglucosamine substituted (rxn10308_c0), EC 2.7.8.-
   24 UDP-N-acetylglucosamine + Myristoyllipoteichoic acid (n=24), linked, unsubstituted <-> 24 UDP + Myristoyllipoteichoic acid (n=24), linked, N-acetyl-D-glucosamine  (cytosol)
   Genes: ENSB:0G86rUgBH7B7jxq or ENSB:zzZ0P4EXEGE-UMW

145. protein-dithiol:NADP+ oxidoreductase (rxn06526_c0), EC 1.8.1.8
   NADP + Protein dithiol <-> NADPH + H+ + Protein disulfide  (cytosol)
   Genes: ENSB:ZblYA2eu-w7MLdu

146. 4-amino-2-methyl-5-phosphomethylpyrimidine synthetase (rxn08131_c0)
   H2O + NAD + AIR <-> NADH + 2 Formate + 4 H+ + 4-Amino-5-phosphomethyl-2-methylpyrimidine  (cytosol)
   Genes: ENSB:inCi3q-WtOXZiHR

147. isoheptadecanoyl-phosphatidate cytidylyltransferase (rxn10220_c0), EC 2.7.7.41
   CTP + 1,2-diisoheptadecanoyl-sn-glycerol 3-phosphate -> PPi + H+ + CDP-1,2-diisoheptadecanoylglycerol  (cytosol)
   Genes: ENSB:T8aeSncq6QZlzR9

148. isotetradecanoyl-lipoteichoic acid synthesis (n=24), linked, N-acetylglucosamine substituted (rxn10312_c0), EC 2.7.8.-
   24 UDP-N-acetylglucosamine + Isotetradecanoyllipoteichoic acid (n=24), linked, unsubstituted <-> 24 UDP + Isotetradecanoyllipoteichoic acid (n=24), linked, N-acetyl-D-glucosamine  (cytosol)
   Genes: ENSB:0G86rUgBH7B7jxq or ENSB:zzZ0P4EXEGE-UMW

149. polyphosphate kinase (rxn00104_c0), EC 2.7.4.1
   ATP + PPi + H+ <-> ADP + Triphosphate  (cytosol)
   Genes: ENSB:x_nVIm109dmB77n

150. adenylate kinase (Inorganic triphosphate) (rxn10052_c0)
   AMP + Triphosphate <-> ADP + PPi  (cytosol)
   Genes: ENSB:ft_RInqN_hFQPlV

151. rxn42230_c0, EC 2.5.1.17
   2 ATP + Reduced-Flavoproteins + 2 Cbi(II) <-> 3 H+ + 2 Triphosphate + 2 Adenosyl cobinamide + Oxidized-Flavoproteins  (cytosol)
   Genes: ENSB:joTEBoGSpfJ3U1c

152. fatty-acid--CoA ligase (octadecenoate) (rxn09448_c0)
   ATP + CoA + octadecenoate -> PPi + AMP + Octadecenoyl-CoA  (cytosol)
   Genes: ENSB:NjCYRsDkc871r1u

153. Nucleoside triphosphate pyrophosphorylase (dttp) (rxn09014_c0), EC 3.6.1.-
   H2O + TTP -> PPi + 2 H+ + dTMP  (cytosol)
   Genes: ENSB:pWg_Wp9i55h8RDk

154. (S)-2-Aceto-2-hydroxybutanoate pyruvate-lyase (carboxylating) (rxn03194_c0), EC 2.2.1.6
   2-Oxobutyrate + 2-Hydroxyethyl-ThPP <-> TPP + 2-Aceto-2-hydroxybutanoate  (cytosol)
   Genes: ENSB:0Klw8-H4neSRY2q and ENSB:gRuDilWrI-HDNed

155. rxn04132 (rxn04132_c0)
   H2O + 5-Hydroxyisourate -> CO2 + H+ + (R)-Allantoin  (cytosol)

156. rxn04133 (rxn04133_c0)
   H2O + 5-Hydroxyisourate -> CO2 + H+ + Allantoin  (cytosol)

157. RXN-13329 (rxn23589_c0)
   NH3 + Glyoxalate -> H2O + Iminoglycine  (cytosol)

158. enterobactin Fe(III) binding (spontaneous) (rxn08502_e0)
   Enterobactin + fe3 -> Fe-enterochlin  (extracellular)

159. biotin-carboxyl-carrier-protein:carbon-dioxide ligase (ADP-forming) (rxn06672_c0), EC 6.3.4.14
   ATP + H2CO3 + Holo-[carboxylase] -> ADP + Phosphate + H+ + Carboxybiotin-carboxyl-carrier protein  (cytosol)
   Genes: ENSB:jesr44XNi92nSj4 and ENSB:IwWc3hHxs-I6-Uq

160. Acetyl-CoA:carbon-dioxide ligase (ADP-forming) (rxn06673_c0), EC 6.4.1.2
   Acetyl-CoA + Carboxybiotin-carboxyl-carrier protein -> Malonyl-CoA + Holo-[carboxylase]  (cytosol)
   Genes: ENSB:wkcwy2OpKimfG3O and ENSB:mU3kUzXXuGcJuKL